Model Exported from COBRA Toolbox (emilpaulitz/PCM): cytokinin biosynthesis
Organism: an organism or community that the file does not name
9 reactions and 1 gene.

reaction | equation | compartment | EC | gene rule | PMID
dimethylallyl-diphosphate:ATP dimethylallyltransferase | Adenosine 5-triphosphate + 4 H+, proton + Dimethylallyl_diphosphate → Diphosphate, Pyrophosphate + N6-Prenyladenosine 5'-triphosphate | chloroplast | 2.5.1.112 | ATAre_2_1G32910 | -
dimethylallyl-diphosphate:ADP dimethylallyltransferase | Adenosine 5-diphosphate + 3 H+, proton + Dimethylallyl_diphosphate → Diphosphate, Pyrophosphate + N6-Prenyladenosine 5'-diphosphate | chloroplast | 2.5.1.112 | ATAre_2_1G32910 | -
isopentenyladenosine-5'-diphosphate,NADPH---hemoprotein reductase:oxygen oxidoreductase (trans-zeatin-riboside-diphosphate-forming) | O2, oxygen + H+, proton + [Reduced NADPH---hemoprotein reductase] + N6-Prenyladenosine 5'-diphosphate → H2O, water + [Oxidized NADPH---hemoprotein reductase] + trans-Zeatin riboside diphosphate | chloroplast | 1.14.13.- | - | -
isopentenyladenosine-5'-diphosphate,NADPH---hemoprotein reductase:oxygen oxidoreductase (trans-zeatin-riboside-diphosphate-forming) (reversible) | H2O, water + [Oxidized NADPH---hemoprotein reductase] + trans-Zeatin riboside diphosphate → O2, oxygen + H+, proton + [Reduced NADPH---hemoprotein reductase] + N6-Prenyladenosine 5'-diphosphate | chloroplast | 1.14.13.- | - | -
trans-Zeatin riboside diphosphate dephosphorylation (reversible) | Orthophosphate + 2 H+, proton + trans-Zeatin riboside monophosphate → H2O, water + trans-Zeatin riboside diphosphate | chloroplast | - | - | -
trans-Zeatin riboside diphosphate dephosphorylation | H2O, water + trans-Zeatin riboside diphosphate → Orthophosphate + 2 H+, proton + trans-Zeatin riboside monophosphate | chloroplast | - | - | -
trans-Zeatin riboside monophosphate dephosphorylation (reversible) | Orthophosphate + 2 H+, proton + trans-Zeatin riboside → H2O, water + trans-Zeatin riboside monophosphate | chloroplast | - | - | -
trans-Zeatin riboside monophosphate dephosphorylation | H2O, water + trans-Zeatin riboside monophosphate → Orthophosphate + 2 H+, proton + trans-Zeatin riboside | chloroplast | - | - | -
trans-zeatin riboside transporter, precursor for zeatin/cytokininin production | trans-Zeatin riboside [chloroplast] → trans-Zeatin riboside [cytosol] | several | - | - | -